iEC1364_W_unique_geranyl (ivanmm25/FLYCOP_tools): genome-scale metabolic model of an organism or community that the file does not name
File iEC1364_W_unique_geranyl.xml in the GitHub repository ivanmm25/FLYCOP_tools.

The model has 2777 reactions, 1936 metabolites and 1363 genes. Metabolites by compartment: cytosol 1113, periplasm 479, extracellular space 344.
The model file names no subsystems; reactions are grouped by the subsystem or pathway that their identifiers have in BiGG, VMH, KEGG or MetaCyc, so a group may be only a fragment of its pathway.

Subsystems (reactions, genes):
- Transport, Inner Membrane: 328, 248
- Transport, Outer Membrane Porin: 281, 9
- Glycerophospholipid metabolism: 248, 26
- Cofactor and Prosthetic Group Biosynthesis: 227, 179
- Alternate Carbon Metabolism: 199, 175
- Exchange and demand reactions: 186, 0
- Exchange/demand reaction: 161, 0
- Nucleotide Salvage Pathway: 142, 77
- Cell Envelope Biosynthesis: 131, 49
- Inorganic Ion Transport and Metabolism: 111, 78
- Reactions with no subsystem: 84, 42
- Lipopolysaccharide Biosynthesis / Recycling: 67, 49
- Membrane Lipid Metabolism: 60, 15
- Oxidative Phosphorylation: 54, 99
- Arginine and proline metabolism: 47, 43
- Transport, Outer Membrane: 46, 23
- Murein Recycling: 38, 29
- Transport: 33, 11
- Purine and Pyrimidine Biosynthesis: 25, 22
- Tyrosine, Tryptophan, and Phenylalanine Metabolism: 24, 26
- Glycolysis / Gluconeogenesis: 23, 34
- tRNA charging: 22, 24
- Threonine and Lysine Metabolism: 19, 20
- Valine, leucine, and isoleucine metabolism: 16, 15
- Nitrogen metabolism: 15, 19
- Murein Biosynthesis: 15, 10
- Citric Acid Cycle: 14, 22
- Methionine Metabolism: 14, 14
- Glycine and Serine Metabolism: 14, 15
- Cysteine Metabolism: 13, 25
- Pentose phosphate pathway: 12, 15
- Pyruvate metabolism: 11, 40
- Aromatic Acid Breakdown: 11, 14
- Alanine and Aspartate Metabolism: 10, 13
- Histidine metabolism: 10, 9
- Methylglyoxal Metabolism: 9, 8
- Folate Metabolism: 9, 10
- Anaplerotic Reactions: 8, 10
- Glutamate metabolism: 6, 11
- Biomass and maintenance functions: 4, 2
- Glyoxylate Metabolism: 4, 4
- Alternate Carbon source: 4, 6
- penicillin breakdown: 3, 5
- Alternate Carbon: 2, 1
- ROS Detoxification: 2, 4
- Benzoate degradation: 1, 1
- Glycine, serine and threonine metabolism: 1, 1
- Alternate Carbon and Nitrogen source, Amines and Polyamines Metabolism: 1, 1
- Other Amino Acid Metabolism: 1, 1
- Iron uptake and metabolism: 1, 3
- Sulfite metabolism: 1, 1
- Glutathione metabolism: 1, 1
- Butanoate metabolism: 1, 2
- Selenoamino acid metabolism: 1, 1
- Cofactor and Prosthetic Group Metabolism: 1, 4
- Nucleotides and nucleic acids: 1, 0
- Phenylalanine metabolism: 1, 5
- Phenylacetyl-CoA pathway: 1, 3
- 4 hydroxyphenylacetate catabolism: 1, 1
- Aminosugar metabolism: 1, 1

Biomass reaction E. coli biomass objective function (iJO1366) - WT - with 53.95 GAM estimate: 0.129799 CTP [cytosol] + 48.7529 H2O [cytosol] + 0.209684 L-Serine [cytosol] + 0.28742 L-Arginine [cytosol] + 0.004952 Chloride [cytosol] + 7e-06 Molybdopterin cytosine dinucleotide [cytosol] + 7e-06 Molybdopterin guanine dinucleotide [cytosol] + 0.000223 5-Methyltetrahydrofolate [cytosol] + 0.000223 2-Demethylmenaquinol 8 [cytosol] + 0.000223 Siroheme [cytosol] + 0.000112 Nicotinamide adenine dinucleotide phosphate [cytosol] + 0.004957 Phosphatidylethanolamine (dioctadec-11-enoyl, n-C18:1) [cytosol] + 0.005707 Phosphatidylglycerol (dihexadecanoyl, n-C16:0) [cytosol] + 0.004952 Calcium [cytosol] + 0.333448 L-Lysine [cytosol] + 0.133993 L-Tyrosine [cytosol] + 0.004439 Phosphatidylglycerol (dihexadec-9-enoyl, n-C16:1) [cytosol] + 0.255712 L-Glutamine [cytosol] + 0.000223 Enterochelin [cytosol] + 0.000674 Copper [cytosol] + 2.4e-05 Co2+ [cytosol] + 0.006744 Spermidine [cytosol] + 0.000223 Chorismate [cytosol] + 0.149336 L-Methionine [cytosol] + 0.003805 Phosphatidylglycerol (dihexadec-9-enoyl, n-C16:1) [periplasm] + 0.000307 Nickel [cytosol] + 0.18569 Potassium [cytosol] + 2.5e-05 [2Fe-2S] iron-sulfur cluster [cytosol] + 7e-06 Molybdate [cytosol] + 0.000223 Protoheme [cytosol] + 0.000248 [4Fe-4S] iron-sulfur cluster [cytosol] + 0.234232 L-Aspartate [cytosol] + 0.000223 Reduced glutathione [cytosol] + 0.001961 Phosphatidylglycerol (dioctadec-11-enoyl, n-C18:1) [periplasm] + 0.008253 Magnesium [cytosol] + 0.000223 Thiamine diphosphate [cytosol] + 0.001787 Nicotinamide adenine dinucleotide [cytosol] + 0.001345 Two linked disacharide tripeptide murein units (uncrosslinked, middle of chain) [periplasm] + 0.000673 Three disacharide linked murein units (tetrapeptide crosslinked tetrapeptide (A2pm->D-ala) & tetrapeptide corsslinked tetrapeptide (A2pm->D-ala)) (middle of chain) [periplasm] + 0.092056 L-Histidine [cytosol] + 0.012366 Phosphatidylethanolamine (dihexadecanoyl, n-C16:0) [cytosol] + 0.002944 Cardiolipin (tetrahexadecanoyl, n-C16:0) [periplasm] + 0.595297 Glycine [cytosol] + 0.012747 Phosphatidylethanolamine (dioctadec-11-enoyl, n-C18:1) [periplasm] + 0.282306 L-Isoleucine [cytosol] + 0.024805 DATP [cytosol] + 0.000324 Zinc [cytosol] + 0.007428 Iron (Fe3+) [cytosol] + 0.000223 Heme O [cytosol] + 0.180021 L-Phenylalanine [cytosol] + 0.140101 UTP [cytosol] + 0.000279 Acetyl-CoA [cytosol] + 4.5e-05 Nicotinamide adenine dinucleotide - reduced [cytosol] + 0.088988 L-Cysteine [cytosol] + 0.000223 Flavin adenine dinucleotide oxidized [cytosol] + 0.024805 DTTP [cytosol] + 0.214798 L-Proline [cytosol] + 0.005448 Two disacharide linked murein units, tetrapeptide corsslinked tetrapeptide (A2pm->D-ala) (middle of chain) [periplasm] + 0.012379 Ammonium [cytosol] + 0.255712 L-Glutamate [cytosol] + 0.006388 Fe2+ [cytosol] + 5.5e-05 Undecaprenyl diphosphate [cytosol] + 0.246506 L-Threonine [cytosol] + 2e-06 Biotin [cytosol] + 0.024732 Phosphatidylethanolamine (dihexadec-9enoyl, n-C16:1) [periplasm] + 0.000223 5,10-Methylenetetrahydrofolate [cytosol] + 0.009618 Phosphatidylethanolamine (dihexadec-9enoyl, n-C16:1) [cytosol] + 0.000658 Manganese [cytosol] + 0.000223 Riboflavin [cytosol] + 3.1e-05 Malonyl CoA [cytosol] + 0.000223 Ubiquinol-8 [cytosol] + 0.000223 Pyridoxal 5'-phosphate [cytosol] + 0.00118 Cardiolipin (tetraoctadec-11-enoyl, n-C18:1) [periplasm] + 0.234232 L-Asparagine [cytosol] + 0.437778 L-Leucine [cytosol] + 0.002288 Phosphatidylglycerol (dioctadec-11-enoyl, n-C18:1) [cytosol] + 0.000116 Bis-molybdopterin guanine dinucleotide [cytosol] + 0.000605 Two disacharide linked murein units, tripeptide crosslinked tetrapeptide (A2pm->D-ala) (middle of chain) [periplasm] + 0.025612 DGTP [cytosol] + 0.031798 Phosphatidylethanolamine (dihexadecanoyl, n-C16:0) [periplasm] + 0.00229 Cardiolipin (tetrahexadec-9-enoyl, n-C16:1) [periplasm] + 0.005381 Two linked disacharide tetrapeptide murein units (uncrosslinked, middle of chain) [periplasm] + 0.000223 5,6,7,8-Tetrahydrofolate [cytosol] + 0.000223 S-Adenosyl-L-methionine [cytosol] + 0.000223 10-Formyltetrahydrofolate [cytosol] + 9.8e-05 Succinyl-CoA [cytosol] + 3e-06 Lipoate (protein bound) [cytosol] + 0.000335 Nicotinamide adenine dinucleotide phosphate - reduced [cytosol] + 0.499149 L-Alanine [cytosol] + 0.000223 Adenosylcobalamin [cytosol] + 0.411184 L-Valine [cytosol] + 0.004126 Sulfate [cytosol] + 0.03327 Putrescine [cytosol] + 0.008151 Core oligosaccharide lipid A [extracellular space] + 0.004892 Phosphatidylglycerol (dihexadecanoyl, n-C16:0) [periplasm] + 0.154187 Glycogen [cytosol] + 54.12 ATP [cytosol] + 0.209121 GTP [cytosol] + 0.000168 Coenzyme A [cytosol] + 0.025612 DCTP [cytosol] + 0.000223 Menaquinol 8 [cytosol] + 0.055234 L-Tryptophan [cytosol] => 53.95 ADP [cytosol] + 53.9459 Phosphate [cytosol] + 53.95 H+ [cytosol] + 0.749831 Diphosphate [cytosol]

Biomass reaction E. coli biomass objective function (iJO1366) - core - with 53.95 GAM estimate: 0.133508 CTP [cytosol] + 48.6015 H2O [cytosol] + 0.215792 L-Serine [cytosol] + 0.295792 L-Arginine [cytosol] + 0.005205 Chloride [cytosol] + 0.000223 Siroheme [cytosol] + 0.000447 Nicotinamide adenine dinucleotide phosphate [cytosol] + 0.005205 Calcium [cytosol] + 0.343161 L-Lysine [cytosol] + 0.137896 L-Tyrosine [cytosol] + 0.26316 L-Glutamine [cytosol] + 0.000709 Copper [cytosol] + 2.5e-05 Co2+ [cytosol] + 0.153686 L-Methionine [cytosol] + 0.000323 Nickel [cytosol] + 0.195193 Potassium [cytosol] + 2.6e-05 [2Fe-2S] iron-sulfur cluster [cytosol] + 7e-06 Molybdate [cytosol] + 0.000223 Protoheme [cytosol] + 0.00026 [4Fe-4S] iron-sulfur cluster [cytosol] + 0.241055 L-Aspartate [cytosol] + 0.008675 Magnesium [cytosol] + 0.000223 Thiamine diphosphate [cytosol] + 0.001831 Nicotinamide adenine dinucleotide [cytosol] + 0.094738 L-Histidine [cytosol] + 0.017868 Phosphatidylethanolamine (dihexadecanoyl, n-C16:0) [cytosol] + 0.612638 Glycine [cytosol] + 0.290529 L-Isoleucine [cytosol] + 0.026166 DATP [cytosol] + 0.000341 Zinc [cytosol] + 0.007808 Iron (Fe3+) [cytosol] + 0.185265 L-Phenylalanine [cytosol] + 0.144104 UTP [cytosol] + 0.09158 L-Cysteine [cytosol] + 0.000223 Flavin adenine dinucleotide oxidized [cytosol] + 0.026166 DTTP [cytosol] + 0.221055 L-Proline [cytosol] + 0.013013 Ammonium [cytosol] + 0.26316 L-Glutamate [cytosol] + 0.006715 Fe2+ [cytosol] + 5.5e-05 Undecaprenyl diphosphate [cytosol] + 0.253687 L-Threonine [cytosol] + 2e-06 Biotin [cytosol] + 0.02106 Phosphatidylethanolamine (dihexadec-9enoyl, n-C16:1) [periplasm] + 0.019456 KDO(2)-lipid IV(A) [extracellular space] + 0.000223 5,10-Methylenetetrahydrofolate [cytosol] + 0.000223 2-Octaprenyl-6-hydroxyphenol [cytosol] + 0.054154 Phosphatidylethanolamine (dihexadec-9enoyl, n-C16:1) [cytosol] + 0.013894 Two disacharide linked murein units, pentapeptide crosslinked tetrapeptide (A2pm->D-ala) (middle of chain) [periplasm] + 0.000691 Manganese [cytosol] + 0.000223 Riboflavin [cytosol] + 0.000223 Pyridoxal 5'-phosphate [cytosol] + 0.241055 L-Asparagine [cytosol] + 0.450531 L-Leucine [cytosol] + 0.000122 Bis-molybdopterin guanine dinucleotide [cytosol] + 0.027017 DGTP [cytosol] + 0.045946 Phosphatidylethanolamine (dihexadecanoyl, n-C16:0) [periplasm] + 0.000223 5,6,7,8-Tetrahydrofolate [cytosol] + 0.000223 S-Adenosyl-L-methionine [cytosol] + 0.000223 10-Formyltetrahydrofolate [cytosol] + 0.513689 L-Alanine [cytosol] + 0.423162 L-Valine [cytosol] + 0.004338 Sulfate [cytosol] + 54.1248 ATP [cytosol] + 0.215096 GTP [cytosol] + 0.000576 Coenzyme A [cytosol] + 0.027017 DCTP [cytosol] + 0.056843 L-Tryptophan [cytosol] => 53.95 ADP [cytosol] + 53.9457 Phosphate [cytosol] + 53.95 H+ [cytosol] + 0.773903 Diphosphate [cytosol]